iHsaEC21 (MSBIDynamics/HMPV-Host-VBOF): plasmalogen degradation
Organism: an organism or community that the file does not name
4 reactions and 8 genes.
The model file names no subsystems; reactions are grouped by the subsystem or pathway that their identifiers have in BiGG, VMH, KEGG or MetaCyc, so a group may be only a fragment of its pathway.

- a plasmenylcholine + H2O ⇌ a 1-(1-alkenyl)-sn-glycero-3-phosphocholine + a fatty acid + H+ in the CCO-CYTOSOL. RXN-17736 (EC 3.1.1.4), encoded by HS17690 or HS17140 or HS13847 or PLA2G1B [HS10199] or OC90 [HS05614] or PLA2G5 [HS05100] or PLA2G2A [HS05099].
- a 1-(1-alkenyl)-sn-glycero-3-phosphocholine + H2O ⇌ a 1-O-(alk-1-enyl)-sn-3-phosphoglycerol + Choline + H+ in the CCO-CYTOSOL. RXN-17741 (EC 3.1.4.39), encoded by ENPP2 [HS06258].
- H2O + a 1-O-(alk-1-enyl)-sn-glycero-3-phosphoethanolamine ⇌ a 1-O-(alk-1-enyl)-sn-3-phosphoglycerol + Ethanolamine + H+ in the CCO-CYTOSOL. RXN-17740 (EC 3.1.4.39), encoded by ENPP2 [HS06258].
- a plasmenylethanolamine + H2O ⇌ a fatty acid + a 1-O-(alk-1-enyl)-sn-glycero-3-phosphoethanolamine + H+ in the CCO-CYTOSOL. RXN-17735 (EC 3.1.1.4), encoded by HS17690 or HS17140 or HS13847 or OC90 [HS05614] or PLA2G2A [HS05099].